SRR9220652.asm1 (Gibbons-Lab/2021_microbiome_course_data): Lysine biosynthesis
Organism: an organism or community that the file does not name
3 reactions and 4 genes.
The model file names no subsystems; reactions are grouped by the subsystem or pathway that their identifiers have in BiGG, VMH, KEGG or MetaCyc, so a group may be only a fragment of its pathway.

reaction | equation | compartment | EC | gene rule | PMID
DAPDA: N-acetyl-L,L-diaminopimelate deacetylase | H2O + N6-Acetyl-LL-2,6-diaminoheptanedioate <=> LL-2,6-Diaminoheptanedioate + Acetate | cytosol | 3.5.1.47 | k141_176_14 or k141_27_3 | -
DHDPRx_r: Dihydrodipicolinate reductase (NADH) reversible | 2,3-Dihydrodipicolinate + H+ + Nicotinamide adenine dinucleotide - reduced => Nicotinamide adenine dinucleotide + 2,3,4,5-Tetrahydrodipicolinate | cytosol | 1.3.1.26 | k141_176_10 | -
THPAT: L-2,3,4,5-tetrahydrodipicolinate N2-acetyltransferase | Acetyl-CoA + H2O + 2,3,4,5-Tetrahydrodipicolinate <=> Coenzyme A + N-Acetyl-L-2-amino-6-oxopimelate | cytosol | 2.3.1.-, 2.3.1.89 | k141_176_11 | -

Genes: k141_176_14, k141_27_3, k141_176_10, k141_176_11